One subsystem of Citrobacter_portucalensis_Metacyc (JunGeng/Microbiota-D3), a genome-scale metabolic model of Citrobacter portucalensis: 3 reactions and 3 genes.

1. histidase, EC 4.3.1.3
   L-histidine -> ammonium + urocanate  (system)
   Genes: WP_079934634.1

2. urocanase, EC 4.2.1.49
   urocanate + H2O -> 4-imidazolone-5-propanoate  (system)
   Genes: WP_079934633.1

3. imidazolone-5-propionate hydrolase;imidazole propionase;imidazolonepropionase, EC 3.5.2.7
   4-imidazolone-5-propanoate + H2O -> N-formimino-L-glutamate  (system)
   Genes: WP_079934631.1
   Evidence: PMID 16990261

Subsystem: L-histidine degradation I